Path2Models BMID000000140688: Porphyrin and chlorophyll metabolism
Organism: Thermococcus barophilus (strain DSM 11836 / MP)
17 reactions and 18 genes.
The model assigns no subsystems; reactions are grouped by the KEGG pathway of their KEGG reaction, so a group may be only a fragment of its pathway. Arrows are two-way because the pipeline did not curate directions.

1. Magnesium-protoporphyrin IX chelatase (MNXR55730_i), EC 6.6.1.1
   H2O + ATP + Mg(2+) + Protoporphyrin ⇌ 3 H(+) + ADP + phosphate + Mg-protoporphyrin  (intracellular)
   Genes: TERMP_RS10900 [TERMP_02203]
   KEGG R03877

2. L-glutamate:tRNA(Glu) ligase (AMP-forming) (MNXR48752_i), EC 6.1.1.17, 6.1.1.24
   ATP + L-glutamate + tRNA(Glu) ⇌ diphosphate(3-) + AMP + L-glutamyl-tRNA(Glu)  (intracellular)
   Genes: TERMP_RS01050 [TERMP_00216] or MetaCyc_GH3I_219_MONOMER
   KEGG R05578

3. R05222 (MNXR356_i), EC 2.7.7.62
   H(+) + GTP + adenosylcobinamide phosphate(1-) ⇌ diphosphate(3-) + adenosylcobinamide-GDP  (intracellular)
   Genes: MetaCyc_GH3I_568_MONOMER
   KEGG R05222

4. R05223 (MNXR496_i), EC 2.7.8.26
   H(+) + GMP(3-) + adenosylcobalamin ⇌ adenosylcobinamide-GDP + alpha-ribazole  (intracellular)
   Genes: cobS [TERMP_00553] or MetaCyc_GH3I_567_MONOMER
   KEGG R05223

5. R04594 (MNXR4671_i), EC 3.1.3.73
   alpha-ribazole + phosphate ⇌ alpha-ribazole 5'-phosphate(2-) + H2O  (intracellular)
   Genes: MetaCyc_GH3I_566_MONOMER
   KEGG R04594

6. Nicotinate-nucleotide:dimethylbenzimidazole phospho-D-ribosyltransferase (MNXR3837_i), EC 2.4.2.21
   H(+) + alpha-ribazole 5'-phosphate(2-) + nicotinate ⇌ 5,6-dimethylbenzimidazole + nicotinate beta-D-ribonucleotide  (intracellular)
   Genes: MetaCyc_GH3I_572_MONOMER
   KEGG R04148

7. hydrogenobyrinic-acid-a,c-diamide:cobalt cobalt-ligase (ADP-forming) (MNXR55153_i), EC 6.6.1.2
   H2O + ATP + Co(2+) + hydrogenobyrinate a,c-diamide ⇌ 3 H(+) + ADP + phosphate + cob(II)yrinic acid a,c diamide(4-)  (intracellular)
   Genes: cobN [TERMP_02202]
   KEGG R05227

8. ATP:cob(I)yrinic acid-a,c-diamide Cobeta-adenosyltransferase (MNXR55175_i), EC 2.5.1.17
   H(+) + ATP + Cob(I)yrinate a,c diamide ⇌ adenosylcob(III)yrinate a,c-diamide + triphosphate(4-)  (intracellular)
   Genes: cobO [TERMP_01613]
   KEGG R05220

9. R05225 (MNXR36170_i), EC 6.3.5.10
   4 H(+) + 4 ADP + adenosylcobyrate + 4 L-glutamate + 4 phosphate ⇌ adenosylcob(III)yrinate a,c-diamide + 4 H2O + 4 ATP + 4 L-glutamine zwitterion  (intracellular)
   Genes: TERMP_RS02755 [TERMP_00555] or MetaCyc_GH3I_569_MONOMER
   KEGG R05225

10. ATP:cobinamide Cobeta-adenosyltransferase (MNXR1053_i), EC 2.5.1.17
   H(+) + cob(I)inamide + ATP ⇌ triphosphate(4-) + adenosylcobinamide  (intracellular)
   Genes: cobO [TERMP_01613] or MetaCyc_GH3I_1648_MONOMER
   KEGG R07268

11. adenosylcobinamide amidohydrolase (MNXR494_i), EC 3.5.1.90
   H2O + adenosylcobinamide ⇌ (2R)-2-hydroxypropylammonium + adenosylcobyrate  (intracellular)
   Genes: TERMP_RS02780 [TERMP_00560] or cbiB [TERMP_00545]
   KEGG R05226

12. adenosylcobyric acid:(R)-1-aminopropan-2-ol ligase (ADP-forming) (MNXR468_i), EC 6.3.1.10
   H(+) + adenosylcobinamide + ADP + phosphate ⇌ (2R)-2-hydroxypropylammonium + ATP + adenosylcobyrate  (intracellular)
   Genes: cbiB [TERMP_00545] or TERMP_RS02780 [TERMP_00560]
   KEGG R07302

13. adenosylcobyric acid:(R)-1-aminopropan-2-yl phosphate ligase (MNXR469_i), EC 6.3.1.10
   H(+) + ADP + adenosylcobinamide phosphate(1-) + phosphate ⇌ (R)-1-ammoniopropan-2-yl phosphate(1-) + ATP + adenosylcobyrate  (intracellular)
   Genes: cbiB [TERMP_00545] or MetaCyc_GH3I_559_MONOMER
   KEGG R06529

14. ATP:cob(I)alamin Co-beta-adenosyltransferase (MNXR39725_i), EC 2.5.1.17
   H(+) + ATP + cob(I)alamin ⇌ triphosphate(4-) + adenosylcobalamin  (intracellular)
   Genes: MetaCyc_GH3I_1648_MONOMER
   KEGG R01492

15. protoporphyrinogen IX:menaquinone oxidoreductase (MNXR61165_i), EC 1.3.5.3
   Protoporphyrin + 3 Menaquinol ⇌ protoporphyrinogen(2-) + 3 Menaquinone  (intracellular)
   Genes: TERMP_RS06595 [TERMP_01328]
   KEGG R09489

16. protoporphyrinogen-IX:oxygen oxidoreductase (MNXR56673_i), EC 1.3.3.4
   3 hydrogen peroxide + Protoporphyrin ⇌ protoporphyrinogen(2-) + 3 dioxygen  (intracellular)
   Genes: TERMP_RS06595 [TERMP_01328]
   KEGG R03222

17. Fe(II):oxygen oxidoreductase (MNXR2250_i), EC 1.16.3.1
   4 H(+) + 4 Fe(2+) + dioxygen ⇌ 4 Fe(3+) + 2 H2O  (intracellular)
   Genes: TERMP_RS07045 [TERMP_01422]
   KEGG R00078